Reactions with no subsystem in Streptococcus sp BS35b
Subsystem of AGORA2 Streptococcus sp BS35b, a genome-scale metabolic model of Streptococcus sp BS35b, version 2.01. It holds 2 reactions and 5 genes.

1. ATP synthase (four protons for one ATP) (ATPS4), EC 3.6.3.14
   ADP [cytosol] + 4 proton [extracellular space] + hydrogenphosphate [cytosol] => ATP [cytosol] + Water [cytosol] + 3 proton [cytosol]
   Genes: unknown genes and HMPREF1149_RS03625 and unknown genes and HMPREF1149_RS03615 and HMPREF1149_RS03630 and HMPREF1149_RS03620 and HMPREF1149_RS03635

2. bio1
   0.0030965 10-Formyltetrahydrofolate + 0.0030965 2-Demethylmenaquinone 8 + 0.0030965 5-Methyltetrahydrofolate + 0.0030965 acyl carrier protein + 0.025011 Peptidoglycan polymer (n subunits) + 0.0030965 Adenosylcobalamin + 0.42793 L-alanine + 0.0030965 S-Adenosyl-L-methionine + 0.2467 L-arginine + 0.20083 L-asparagine + 0.20083 L-aspartate + 40.1102 ATP + 0.0030965 calcium(2+) + 0.0030965 Chloride + 0.010648 cardiolipin (tetraoctadecanoyl, n-C18:0) + 0.010648 cardiolipin (14-methyl-hexadecanoyl, anteiso-C17) + 0.010648 cardiolipin (15-methyl-hexadecanoyl, iso-C17) + 0.0030965 Coenzyme A + 0.0030965 Co2+ + 0.084104 CTP + 0.0030965 Cu2+ + 0.076147 L-cysteine + 0.018842 dATP + 0.013202 dCTP + 0.013202 dGTP + DNA replication + 0.018842 dTTP + 0.0030965 Flavin adenine dinucleotide oxidized + 0.0030965 Fe2+ + 0.0030965 Fe3+ + 0.21909 L-glutamine + 0.21909 L-glutamate + 0.50987 Glycine + 0.001806 glycerol teichoic acid (n=45), linked, unsubstituted + 0.001806 glycerol teichoic acid (n=45), linked, D-ala substituted + 0.001806 glycerol teichoic acid (n=45), linked, glucose substituted + 0.0030965 Reduced glutathione + 0.13541 GTP + 35.5403 Water + 0.079264 L-histidine + 0.2418 L-isoleucine + 0.0030965 potassium + 0.37539 L-leucine + 0.28544 L-lysine + 0.1278 L-methionine + 0.0030965 magnesium + 0.0030965 Mn2+ + 0.0030965 Menaquinone 8 + 0.0030965 Nicotinamide adenine dinucleotide + 0.0030965 Nicotinamide adenine dinucleotide phosphate + 0.010648 phosphatidylethanolamine (dioctadecanoyl, n-C18:0) + 0.010648 Phosphatidylethanolamine (14-methyl-hexadecanoyl, anteiso-C17) + 0.010648 Phosphatidylethanolamine (15-methyl-hexadecanoyl, iso-C17) + 0.010648 Phosphatidylglycerol (dioctadecanoyl, n-C18:0) + 0.010648 Phosphatidylglycerol (14-methyl-hexadecanoyl, anteiso-C17) + 0.010648 Phosphatidylglycerol (15-methyl-hexadecanoyl, iso-C17) + 0.15452 L-phenylalanine + 0.0030965 Protoheme + 0.18435 L-proline + Protein biosynthesis + 0.0030965 Putrescine + 0.0030965 Pyridoxal 5-phosphate + 0.0030965 Ubiquinone-8 + 0.0030965 Riboflavin + RNA transcription + 0.17946 L-serine + 0.0030965 Siroheme + 0.0030965 sulfate + 0.0030965 Spermidine + 0.001885 minor teichoic acid (acetylgalactosamine glucose phosphate, n=30) + 0.0030965 5,6,7,8-Tetrahydrofolate + 0.0030965 Thiamine diphosphate + 0.21107 L-threonine + 0.047202 L-tryptophan + 0.12068 L-tyrosine + 0.025011 Undecaprenyl diphosphate + 0.090832 UTP + 0.35223 L-valine + 0.0030965 Zinc => 0.025011 Peptidoglycan polymer (n-1 subunits) + 40 ADP + 0.0030965 apoprotein + Produced biomass + 0.0030965 Cobinamide + 0.0030965 5,6-Dimethylbenzimidazole + 40 proton + 39.9969 hydrogenphosphate + 0.48461 Diphosphate  (cytosol)

Genes: HMPREF1149_RS03625, HMPREF1149_RS03615, HMPREF1149_RS03630, HMPREF1149_RS03620, HMPREF1149_RS03635